Valine, leucine and isoleucine degradation - Neisseria meningitidis WUE 2594 (serogroup A)
KEGG pathway nmw00280
Organism: Neisseria meningitidis WUE 2594 (serogroup A) (Prokaryotes > Bacteria > Betaproteobacteria > Neisseria)
Genes are placed on KEGG's reference pathway by orthology. The organism may not use every step.
Class: Metabolism > Amino acid metabolism

## Reactions
* L-Leucine <=> 4-Methyl-2-oxopentanoate. L-Leucine + 2-Oxoglutarate <=> 4-Methyl-2-oxopentanoate + L-Glutamate (R01090, EC 2.6.1.42). Catalysed by branched-chain amino acid aminotransferase: NMAA_1652.
* Enzyme N6-(dihydrolipoyl)lysine => Enzyme N6-(lipoyl)lysine. Enzyme N6-(dihydrolipoyl)lysine + NAD+ <=> Enzyme N6-(lipoyl)lysine + NADH + H+ (R07618, EC 1.8.1.4). Catalysed by dihydrolipoyl dehydrogenase: lpdA1 (NMAA_1071), lpdA2 (NMAA_0744), lpdA3 (NMAA_0753).
* (S)-3-Hydroxyisobutyrate <=> (S)-Methylmalonate semialdehyde. (S)-3-Hydroxyisobutyrate + NAD+ <=> (S)-Methylmalonate semialdehyde + NADH + H+ (R05066, EC 1.1.1.31). Catalysed by 3-hydroxyisobutyrate dehydrogenase: NMAA_1265.
* L-Valine <=> 3-Methyl-2-oxobutanoic acid. L-Valine + 2-Oxoglutarate <=> 3-Methyl-2-oxobutanoic acid + L-Glutamate (R01214, EC 2.6.1.42). Catalysed by branched-chain amino acid aminotransferase: NMAA_1652.
* L-Isoleucine <=> (S)-3-Methyl-2-oxopentanoic acid. L-Isoleucine + 2-Oxoglutarate <=> (S)-3-Methyl-2-oxopentanoic acid + L-Glutamate (R02199, EC 2.6.1.42). Catalysed by branched-chain amino acid aminotransferase: NMAA_1652.
